One subsystem of model_Tgondii_diamond (BioSystemsUM/merlinv4_paper), a genome-scale metabolic model of Toxoplasma gondii ME49: 8 reactions and 7 genes.

- D-Glucose 1-phosphate + UTP <-> Diphosphate + UDP-glucose in the inside. UTP + D-Glucose 1-phosphate <=> Diphosphate + UDP-glucose (EC 2.7.7.64, 2.7.7.9), encoded by TGME49_218200.
- UDP-glucose <-> UDP-alpha-D-galactose in the inside. UDP-glucose <=> UDP-alpha-D-galactose (EC 5.1.3.2), encoded by TGME49_225880.
- UDP-N-acetyl-alpha-D-glucosamine <-> UDP-N-acetyl-D-galactosamine in the inside. UDP-N-acetyl-alpha-D-glucosamine <=> UDP-N-acetyl-D-galactosamine (EC 5.1.3.2, 5.1.3.7), encoded by TGME49_225880.
- GDP-L-fucose + NADP+ <-> H+ + NADPH + GDP-4-dehydro-6-deoxy-D-mannose in the inside. GDP-L-fucose + NADP+ <=> GDP-4-dehydro-6-deoxy-D-mannose + NADPH + H+ (EC 1.1.1.271), encoded by TGME49_286220.
- GDP-mannose <-> H2O + GDP-4-dehydro-6-deoxy-D-mannose in the inside. GDP-mannose <=> GDP-4-dehydro-6-deoxy-D-mannose + H2O (EC 4.2.1.47), encoded by TGME49_238940.
- D-Mannose 6-phosphate <-> beta-D-Fructose 6-phosphate in the inside. D-Mannose 6-phosphate <=> beta-D-Fructose 6-phosphate (EC 5.3.1.8), encoded by TGME49_260140.
- D-Mannose 6-phosphate <-> D-Mannose 1-phosphate in the inside. D-Mannose 6-phosphate <=> D-Mannose 1-phosphate (EC 5.4.2.8), encoded by TGME49_239710.
- GTP + D-Mannose 1-phosphate <-> Diphosphate + GDP-mannose in the inside. GTP + D-Mannose 1-phosphate <=> Diphosphate + GDP-mannose (EC 2.7.7.13), encoded by TGME49_257960.

Subsystem: O-Antigen nucleotide sugar biosynthesis